L-citrulline degradation in an organism that the file does not name
Subsystem of halo_metacyc_kegg (Halo-GEM), a genome-scale metabolic model of an organism that the file does not name. It holds 3 reactions and 3 genes.

reaction | equation | compartment | EC | gene rule | PMID
carbamate kinase;carbamate phosphorylase | ATP + carbamate <=> ADP + carbamoyl phosphate | system | - | TD01GL000351 or TD01GL000350 | -
ornithine carbamoyltransferase;L-ornithine carbamoyltransferase;ornithine carbamoyltransferase, catabolic | carbamoyl phosphate + L-ornithine <=> L-citrulline + H+ + phosphate | system | 2.1.3.3 | TD01GL001264 | -
cyanase | carbamate + 2 H+ => ammonium + CO2 | system | - | - | -

Genes: TD01GL001264, TD01GL000351, TD01GL000350